One subsystem of 1430899.3 (emmamglass/ProbioticsAndWomensHealth), a genome-scale metabolic model of Listeria fleischmannii 1991: 18 reactions and 26 genes.
The model file names no subsystems; reactions are grouped by the subsystem or pathway that their identifiers have in BiGG, VMH, KEGG or MetaCyc, so a group may be only a fragment of its pathway.
Identifiers like cthm:CFE_0449 are KEGG genes, often of other species, which seem to stand in for this genome's matching genes.

reaction | equation | compartment | EC | gene rule | PMID
2-Oxosuccinamate amidohydrolase | 2-Oxosuccinamate + H2O ⇌ Oxaloacetate + NH3 | cytosol | 3.5.1.-, 3.5.1.3 | cthm:CFE_0449 or lin:lin0310 | -
2-oxoglutarate-glutamate aminotransferase | 2-Oxoglutarate + L-Aspartate ⇌ L-Glutamate + Oxaloacetate | cytosol | 2.6.1.1 | lmh:LMHCC_0660 or pfu:PF0522 | -
GLUDC | L-Glutamate + H+ → GABA + CO2 | cytosol | 4.1.1.15 | lia:JL58_12545 | -
GOGAT | NADP + 2 L-Glutamate ⇌ NADPH + 2-Oxoglutarate + L-Glutamine + H+ | cytosol | 1.4.1.13 | lmf:LMOf2365_1758 or lwe:lwe1750 or fgo:C4N16_06300 | -
2-Oxoglutaramate amidohydrolase | 2-Oxoglutaramate + H2O ⇌ NH3 + 2-Oxoglutarate | cytosol | 3.5.1.-, 3.5.1.111, 3.5.1.3 | cthm:CFE_0449 or lin:lin0310 | -
Glutamate Dehydrogenase 2 | H2O + NADP + L-Glutamate ⇌ NADPH + NH3 + 2-Oxoglutarate + H+ | cytosol | 1.4.1.3, 1.4.1.4 | lmf:LMOf2365_1758 or lms:LMLG_0524 or mbj:KQ51_01037 or lwe:lwe1750 or fgo:C4N16_06300 | -
Glucosamine--Fructose-6-Phosphate Aminotransferase (Isomerizing) | L-Glutamine + D-fructose-6-phosphate ⇌ L-Glutamate + D-Glucosamine phosphate | cytosol | 2.6.1.16 | lmf:LMOf2365_0762 or rrs:RoseRS_2367 | -
Glutamate-Ammonia Ligase | ATP + NH3 + L-Glutamate → ADP + Phosphate + L-Glutamine + H+ | cytosol | 6.3.1.2 | lwe:lwe1314 | -
GLUN | H2O + L-Glutamine → NH3 + L-Glutamate | cytosol | 3.5.1.2, 3.5.1.38, 6.3.5.4 | lsg:lse_1815 or haxi:HAALTHF_04080n or lmo:lmo1836 | -
1-Pyrroline-5-Carboxylate Dehydrogenase | 2 H2O + NAD + 1-Pyrroline-5-carboxylate ⇌ NADH + L-Glutamate + H+ | cytosol | 1.5.1.12 | - | -
AS | H2O + ATP + L-Aspartate + L-Glutamine → PPi + AMP + L-Glutamate + 2 H+ + L-Asparagine | cytosol | 6.3.5.4 | lin:ansB.1 | -
ASNN | L-Asparagine + H2O → NH3 + L-Aspartate | cytosol | 3.5.1.1, 3.5.1.38 | lec:LGMK_02530 or lgz:NCTC10812_00879 | -
L-Aspartate ammonia-lyase | L-Aspartate ⇌ NH3 + Fumarate | cytosol | 3.5.1.38, 4.3.1.1 | nev:NTE_00759 | -
2-(Nomega-L-arginino)succinate arginine-lyase (fumarate-forming) | L-Argininosuccinate ⇌ L-Arginine + Fumarate | cytosol | 4.3.2.1 | cbol:CGC65_22565 or lsg:lse_2081 | -
ARGSS | Citrulline + ATP + L-Aspartate → PPi + AMP + 2 H+ + L-Argininosuccinate | cytosol | 6.3.4.5 | lgz:NCTC10812_00754 | -
L-Alanine:NAD+ oxidoreductase (deaminating) | H2O + NAD + L-Alanine ⇌ NADH + NH3 + Pyruvate + H+ | cytosol | 1.4.1.1 | lwi:UE46_09835 or bmyc:DJ92_3575 | -
Succinate-Semialdehyde Dehydrogenase (Nad(P)+) | 4-Oxobutanoate + H2O + NADP ⇌ NADPH + Succinate + 2 H+ | cytosol | 1.2.1.16, 1.2.1.79 | lmw:LMOSLCC2755_0914 | -
Succinate-semialdehyde dehydrogenase | H2O + NAD + 4-Oxobutanoate ⇌ NADH + Succinate + 2 H+ | cytosol | 1.2.1.16, 1.2.1.24 | lmw:LMOSLCC2755_0914 | -

Genes: cthm:CFE_0449, lin:lin0310, lia:JL58_12545, lmf:LMOf2365_1758, lwe:lwe1750, fgo:C4N16_06300, lms:LMLG_0524, mbj:KQ51_01037, lec:LGMK_02530, lgz:NCTC10812_00879, lwi:UE46_09835, bmyc:DJ92_3575, cbol:CGC65_22565, lsg:lse_2081, nev:NTE_00759, lmw:LMOSLCC2755_0914, lmf:LMOf2365_0762, rrs:RoseRS_2367, lmh:LMHCC_0660, pfu:PF0522, lsg:lse_1815, haxi:HAALTHF_04080n, lmo:lmo1836, lgz:NCTC10812_00754, lin:ansB.1, lwe:lwe1314

Subsystem: Alanine, aspartate and glutamate metabolism